AGORA2 Bifidobacterium mongoliense DSM 21395: Transport, extracellular
Organism: Bifidobacterium mongoliense DSM 21395
147 reactions and 106 genes.

1. meso-2,6-Diaminoheptanedioate transport via proton symport, reversible (26DAPt2r)
   meso-2,6-Diaminoheptanedioate [extracellular space] + H+ [extracellular space] ⇌ meso-2,6-Diaminoheptanedioate [cytosol] + H+ [cytosol]

2. 2-Demethylmenaquinone 8 uptake via ABC transporter (2DMMQ8abc)
   2-Demethylmenaquinone 8 [extracellular space] + ATP [cytosol] + H2O [cytosol] → 2-Demethylmenaquinone 8 [cytosol] + ADP [cytosol] + H+ [cytosol] + phosphate [cytosol]

3. L-Dopa transport in via proton symport (34DHPHEt2)
   L-dopa [extracellular space] + H+ [extracellular space] → L-dopa [cytosol] + H+ [cytosol]

4. 3-Methyl-2-oxopentanoate transport via proton symport reversible (3MOPt2r)
   3-methyl-2-oxopentanoate [extracellular space] + H+ [extracellular space] ⇌ 3-methyl-2-oxopentanoate [cytosol] + H+ [cytosol]

5. 5-Fluorouracil transport via Faciliated Diffusion (5FURAt)
   5-Fluorouracil [extracellular space] ⇌ 5-Fluorouracil [cytosol]

6. L-Dopa transport in via proton symport (5HTRPt2)
   5-hydroxy-L-tryptophan [extracellular space] + H+ [extracellular space] → 5-hydroxy-L-tryptophan [cytosol] + H+ [cytosol]

7. Acetaldehyde Reversible Transport (ACALDt)
   Acetaldehyde [extracellular space] ⇌ Acetaldehyde [cytosol]

8. N-Acetyl-D-glucosamine transport via PEP:Pyr PTS (ACGApts), EC 2.7.1.69
   N-acetyl-D-glucosamine [extracellular space] + Phosphoenolpyruvate [cytosol] → N-acetyl-D-glucosamine 6-phosphate(2-) [cytosol] + Pyruvate [cytosol]
   Genes: unknown genes and g.239961.CDS.923 and g.239961.CDS.742

9. acetate transporter (ACtr)
   Acetate [extracellular space] ⇌ Acetate [cytosol]

10. L-alanyl-L-aspartate transport via ABC system (ALAASPabc)
   L-alanyl-L-aspartate [extracellular space] + ATP [cytosol] + H2O [cytosol] → ADP [cytosol] + L-alanyl-L-aspartate [cytosol] + H+ [cytosol] + phosphate [cytosol]
   Genes: (g.239961.CDS.1450 or g.239961.CDS.182) or (g.239961.CDS.1602 or g.239961.CDS.873) or (g.239961.CDS.346 or g.239961.CDS.1318 or g.239961.CDS.1572) or (g.239961.CDS.663 or g.239961.CDS.1866 or g.239961.CDS.280)

11. L-alanyl-L-glutamine transport via ABC system (ALAGLNabc)
   L-alanyl-L-glutamine [extracellular space] + ATP [cytosol] + H2O [cytosol] → ADP [cytosol] + L-alanyl-L-glutamine [cytosol] + H+ [cytosol] + phosphate [cytosol]
   Genes: (g.239961.CDS.1450 or g.239961.CDS.182) or (g.239961.CDS.1602 or g.239961.CDS.873) or (g.239961.CDS.346 or g.239961.CDS.1318 or g.239961.CDS.1572) or (g.239961.CDS.280 or g.239961.CDS.663 or g.239961.CDS.1866)

12. L-alanyl-L-glutamate transport via ABC system (ALAGLUabc)
   L-alanyl-L-glutamate [extracellular space] + ATP [cytosol] + H2O [cytosol] → ADP [cytosol] + L-alanyl-L-glutamate [cytosol] + H+ [cytosol] + phosphate [cytosol]
   Genes: (g.239961.CDS.1450 or g.239961.CDS.182) or (g.239961.CDS.873 or g.239961.CDS.1602) or (g.239961.CDS.346 or g.239961.CDS.1318 or g.239961.CDS.1572) or (g.239961.CDS.663 or g.239961.CDS.1866 or g.239961.CDS.280)

13. L-alanylglycine transport via ABC system (ALAGLYabc)
   L-alanylglycine [extracellular space] + ATP [cytosol] + H2O [cytosol] → ADP [cytosol] + L-alanylglycine [cytosol] + H+ [cytosol] + phosphate [cytosol]
   Genes: (g.239961.CDS.1450 or g.239961.CDS.182) or (g.239961.CDS.873 or g.239961.CDS.1602) or (g.239961.CDS.1572 or g.239961.CDS.1318 or g.239961.CDS.346) or (g.239961.CDS.280 or g.239961.CDS.1866 or g.239961.CDS.663)

14. L-alanyl-L-histidine transport via ABC system (ALAHISabc)
   L-alanyl-L-histidine [extracellular space] + ATP [cytosol] + H2O [cytosol] → ADP [cytosol] + L-alanyl-L-histidine [cytosol] + H+ [cytosol] + phosphate [cytosol]
   Genes: (g.239961.CDS.182 or g.239961.CDS.1450) or (g.239961.CDS.1602 or g.239961.CDS.873) or (g.239961.CDS.1572 or g.239961.CDS.1318 or g.239961.CDS.346) or (g.239961.CDS.280 or g.239961.CDS.1866 or g.239961.CDS.663)

15. L-alanyl-L-leucine transport via ABC system (ALALEUabc)
   L-alanyl-L-leucine [extracellular space] + ATP [cytosol] + H2O [cytosol] → ADP [cytosol] + L-alanyl-L-leucine [cytosol] + H+ [cytosol] + phosphate [cytosol]
   Genes: (g.239961.CDS.182 or g.239961.CDS.1450) or (g.239961.CDS.873 or g.239961.CDS.1602) or (g.239961.CDS.346 or g.239961.CDS.1572 or g.239961.CDS.1318) or (g.239961.CDS.1866 or g.239961.CDS.663 or g.239961.CDS.280)

16. L-alanyl-L-threonine transport via ABC system (ALATHRabc)
   L-alanyl-L-threonine [extracellular space] + ATP [cytosol] + H2O [cytosol] → ADP [cytosol] + L-alanyl-L-threonine [cytosol] + H+ [cytosol] + phosphate [cytosol]
   Genes: (g.239961.CDS.1450 or g.239961.CDS.182) or (g.239961.CDS.1602 or g.239961.CDS.873) or (g.239961.CDS.1318 or g.239961.CDS.1572 or g.239961.CDS.346) or (g.239961.CDS.663 or g.239961.CDS.1866 or g.239961.CDS.280)

17. arbutin transport via PEP:Pyr PTS (ARBTpts)
   Arbutin [extracellular space] + Phosphoenolpyruvate [cytosol] → Arbutin 6-phosphate [cytosol] + Pyruvate [cytosol]
   Genes: unknown genes and g.239961.CDS.923 and unknown gene and g.239961.CDS.742

18. L-arabinose transport via ABC system (ARBabc), EC 3.6.3.17
   L-arabinose [extracellular space] + ATP [cytosol] + H2O [cytosol] → ADP [cytosol] + L-arabinose [cytosol] + H+ [cytosol] + phosphate [cytosol]
   Genes: ((g.239961.CDS.674 or g.239961.CDS.359) and (g.239961.CDS.95 or g.239961.CDS.669 or g.239961.CDS.70) and (g.239961.CDS.563 or g.239961.CDS.694)) or g.239961.CDS.1890 or g.239961.CDS.1435 or g.239961.CDS.1320

19. Biotin transport via ABC system (BTNabc)
   ATP [cytosol] + Biotin [extracellular space] + H2O [cytosol] → ADP [cytosol] + Biotin [cytosol] + H+ [cytosol] + phosphate [cytosol]
   Genes: 547043.8.367_16.peg

20. Benzamide transport via proton symport (BZAMt2r)
   Benzamide [extracellular space] + H+ [extracellular space] ⇌ Benzamide [cytosol] + H+ [cytosol]

21. beta-glucuronidase reaction product export Benzoate (BZte)
   benzoate [cytosol] → benzoate [extracellular space]

22. Calcium transport via proton antiport, irreversible (CAt4i)
   calcium(2+) [extracellular space] + H+ [cytosol] → calcium(2+) [cytosol] + H+ [extracellular space]

23. cadmium transport out via ABC system (CD2abc1), EC 3.6.3.3, 3.6.3.46
   ATP [cytosol] + Cadmium [cytosol] + H2O [cytosol] → ADP [cytosol] + Cadmium [extracellular space] + H+ [cytosol] + phosphate [cytosol]
   Genes: g.239961.CDS.149 or g.239961.CDS.1091 or g.239961.CDS.682 or g.239961.CDS.134 or g.239961.CDS.1270 or g.239961.CDS.1399

24. cadmium transport out via antiport, reversible (CD2t6r)
   Cadmium [cytosol] + H+ [extracellular space] + potassium [extracellular space] ⇌ Cadmium [extracellular space] + H+ [cytosol] + potassium [cytosol]
   Genes: g.239961.CDS.1540

25. potassium transport via uniport reversible (facilitated diffusion) (Kt1r)
   potassium [extracellular space] ⇌ potassium [cytosol]

26. Zinc transport out via antiport (ZN2t4)
   H+ [extracellular space] + potassium [extracellular space] + Zinc [cytosol] ⇌ H+ [cytosol] + potassium [cytosol] + Zinc [extracellular space]
   Genes: g.239961.CDS.1540

27. zinc transport via ABC system (ZNabc), EC 3.6.3.5
   ATP [cytosol] + H2O [cytosol] + Zinc [extracellular space] → ADP [cytosol] + H+ [cytosol] + phosphate [cytosol] + Zinc [cytosol]
   Genes: (g.239961.CDS.1803 or g.239961.CDS.752) and g.239961.CDS.878 and (g.239961.CDS.234 or g.239961.CDS.154)

28. cellobiose transport via PEPPyr PTS (CELBpts)
   cellobiose [extracellular space] + Phosphoenolpyruvate [cytosol] → 6-Phospho-beta-D-glucosyl-(1,4)-D-glucose [cytosol] + Pyruvate [cytosol]
   Genes: (g.239961.CDS.479 and g.239961.CDS.393) or g.239961.CDS.366

29. L-cysteinylglycine transport via ABC system (CGLYabc)
   ATP [cytosol] + L-cysteinylglycine [extracellular space] + H2O [cytosol] → ADP [cytosol] + L-cysteinylglycine [cytosol] + H+ [cytosol] + phosphate [cytosol]
   Genes: (g.239961.CDS.1450 or g.239961.CDS.182) or (g.239961.CDS.873 or g.239961.CDS.1602) or (g.239961.CDS.1318 or g.239961.CDS.1572 or g.239961.CDS.346) or (g.239961.CDS.663 or g.239961.CDS.1866 or g.239961.CDS.280)

30. CO2 Transporter via Diffusion (CO2t)
   CO2 [extracellular space] ⇌ CO2 [cytosol]

31. cobalt transport in/out via permease (no H+) (COBALTt5)
   Co2+ [cytosol] ⇌ Co2+ [extracellular space]
   Genes: g.239961.CDS.1349 or g.239961.CDS.368

32. cytosine transport in via proton symport (CSNt2)
   cytosine [extracellular space] + H+ [extracellular space] → cytosine [cytosol] + H+ [cytosol]

33. diacetyl transport out via proton antiport (DACTt3)
   Diacetyl [cytosol] + H+ [extracellular space] → Diacetyl [extracellular space] + H+ [cytosol]

34. Dextrin uptake via ABC transporter (DEXTRINabc)
   ATP [cytosol] + Dextrin [extracellular space] + H2O [cytosol] → ADP [cytosol] + Dextrin [cytosol] + H+ [cytosol] + phosphate [cytosol]

35. Dopamine transport out via proton symport (DOPAt2)
   Dopamine [cytosol] + H+ [cytosol] → Dopamine [extracellular space] + H+ [extracellular space]

36. Deoxyribose transport via ABC system (DRIBabc)
   ATP [cytosol] + 2-deoxy-D-ribose [extracellular space] + H2O [cytosol] → ADP [cytosol] + 2-deoxy-D-ribose [cytosol] + H+ [cytosol] + phosphate [cytosol]
   Genes: g.239961.CDS.165 and g.239961.CDS.755 and g.239961.CDS.36 and g.239961.CDS.173

37. ethanol reversible transport via proton symport (ETOHt2r)
   Ethanol [extracellular space] + H+ [extracellular space] ⇌ Ethanol [cytosol] + H+ [cytosol]

38. 5-fluorocytosine transport via Faciliated Diffusion (FCSNt)
   5-Fluorocytosine [extracellular space] ⇌ 5-Fluorocytosine [cytosol]

39. iron (II) transport via ABC system (FE2abc)
   ATP [cytosol] + Fe2+ [extracellular space] + H2O [cytosol] → ADP [cytosol] + Fe2+ [cytosol] + H+ [cytosol] + phosphate [cytosol]
   Genes: g.239961.CDS.584

40. iron (III) transport via ABC system (FE3abc), EC 3.6.3.30
   ATP [cytosol] + Fe3+ [extracellular space] + H2O [cytosol] → ADP [cytosol] + Fe3+ [cytosol] + H+ [cytosol] + phosphate [cytosol]

41. formate transport via diffusion (FORt)
   Formate [extracellular space] ⇌ Formate [cytosol]

42. D-fructose transport via PEP:Pyr PTS (FRUpts)
   D-Fructose [extracellular space] + Phosphoenolpyruvate [cytosol] → D-Fructose 1-phosphate [cytosol] + Pyruvate [cytosol]
   Genes: unknown gene and g.239961.CDS.923 and unknown gene and g.239961.CDS.742 and unknown gene

43. fumarate irreversible transport via symport (FUMt2)
   Fumarate [extracellular space] + H+ [extracellular space] → Fumarate [cytosol] + H+ [cytosol]

44. galactarate transport in via proton symport (GALACt)
   D-Galactarate [extracellular space] + H+ [extracellular space] ⇌ D-Galactarate [cytosol] + H+ [cytosol]
   Genes: g.239961.CDS.1655

45. Galactitol transport via PEP:Pyr PTS (GALTpts)
   galactitol [extracellular space] + Phosphoenolpyruvate [cytosol] → Galactitol 1-phosphate [cytosol] + Pyruvate [cytosol]
   Genes: unknown genes and g.239961.CDS.923 and unknown gene and g.239961.CDS.742

46. D-galactose transport via ABC system (GALabc), EC 3.6.3.17
   ATP [cytosol] + D-Galactose [extracellular space] + H2O [cytosol] → ADP [cytosol] + D-Galactose [cytosol] + H+ [cytosol] + phosphate [cytosol]

47. Galactose Transport (Uniport) (GALt1r)
   D-Galactose [extracellular space] ⇌ D-Galactose [cytosol]

48. D-Galactose Transport via Proton Symport (GALt2_2i)
   D-Galactose [extracellular space] + 2 H+ [extracellular space] → D-Galactose [cytosol] + 2 H+ [cytosol]
   Genes: g.239961.CDS.982

49. D-glucosamine transport via PEP:Pyr PTS (GAMpts)
   D-Glucosamine [extracellular space] + Phosphoenolpyruvate [cytosol] → D-Glucosamine 6-phosphate [cytosol] + Pyruvate [cytosol]
   Genes: g.239961.CDS.923 and g.239961.CDS.742

50. glucarate transport in via proton symport (GLCRt2)
   D-glucarate(2-) [extracellular space] + H+ [extracellular space] ⇌ D-glucarate(2-) [cytosol] + H+ [cytosol]
   Genes: g.239961.CDS.1655

51. D-glucose transport via ABC system (GLCabc), EC 3.6.3.17
   ATP [cytosol] + D-glucose [extracellular space] + H2O [cytosol] → ADP [cytosol] + D-glucose [cytosol] + H+ [cytosol] + phosphate [cytosol]
   Genes: (g.239961.CDS.694 or g.239961.CDS.563) and (g.239961.CDS.359 or g.239961.CDS.674) and (g.239961.CDS.669 or g.239961.CDS.95 or g.239961.CDS.70)

52. D-glucose transport via PEP:Pyr PTS (GLCpts)
   D-glucose [extracellular space] + Phosphoenolpyruvate [cytosol] → D-Glucose 6-phosphate [cytosol] + Pyruvate [cytosol]
   Genes: g.239961.CDS.923 and unknown gene and g.239961.CDS.742 and unknown genes

53. D-glucose transport in via proton symport (GLCt2)
   D-glucose [extracellular space] + H+ [extracellular space] → D-glucose [cytosol] + H+ [cytosol]
   Genes: g.239961.CDS.982

54. 4-aminobutyrate/glutamate antiport (GLUABUTt7)
   4-Aminobutanoate [cytosol] + L-glutamate [extracellular space] ⇌ 4-Aminobutanoate [extracellular space] + L-glutamate [cytosol]
   Genes: g.239961.CDS.1723

55. Glycyl-L-asparagine transport via ABC system (GLYASNabc)
   ATP [cytosol] + Glycyl-L-asparagine [extracellular space] + H2O [cytosol] → ADP [cytosol] + Glycyl-L-asparagine [cytosol] + H+ [cytosol] + phosphate [cytosol]
   Genes: (g.239961.CDS.182 or g.239961.CDS.1450) or (g.239961.CDS.873 or g.239961.CDS.1602) or (g.239961.CDS.346 or g.239961.CDS.1318 or g.239961.CDS.1572) or (g.239961.CDS.280 or g.239961.CDS.1866 or g.239961.CDS.663)

56. Glycyl-L-aspartate transport via ABC system (GLYASPabc)
   ATP [cytosol] + Glycyl-L-aspartate [extracellular space] + H2O [cytosol] → ADP [cytosol] + Glycyl-L-aspartate [cytosol] + H+ [cytosol] + phosphate [cytosol]
   Genes: (g.239961.CDS.1450 or g.239961.CDS.182) or (g.239961.CDS.1602 or g.239961.CDS.873) or (g.239961.CDS.1572 or g.239961.CDS.1318 or g.239961.CDS.346) or (g.239961.CDS.1866 or g.239961.CDS.663 or g.239961.CDS.280)

57. sn-Glycerol 3-phosphate transport via ABC system (GLYC3Pabc), EC 3.6.3.20
   ATP [cytosol] + Glycerol 3-phosphate [extracellular space] + H2O [cytosol] → ADP [cytosol] + Glycerol 3-phosphate [cytosol] + H+ [cytosol] + phosphate [cytosol]
   Genes: g.239961.CDS.758

58. Gly-Cys ABC transporter (GLYCYSabc)
   ATP [cytosol] + Gly-Cys [extracellular space] + H2O [cytosol] → ADP [cytosol] + Gly-Cys [cytosol] + H+ [cytosol] + phosphate [cytosol]
   Genes: (g.239961.CDS.1450 or g.239961.CDS.182) or (g.239961.CDS.1602 or g.239961.CDS.873) or (g.239961.CDS.1572 or g.239961.CDS.1318 or g.239961.CDS.346) or (g.239961.CDS.280 or g.239961.CDS.1866 or g.239961.CDS.663)

59. Glycerol Transport via Channel (GLYCt)
   Glycerol [cytosol] ⇌ Glycerol [extracellular space]
   Genes: g.239961.CDS.1180

60. Glycyl-L-glutamine transport via ABC system (GLYGLNabc)
   ATP [cytosol] + Glycyl-L-glutamine [extracellular space] + H2O [cytosol] → ADP [cytosol] + Glycyl-L-glutamine [cytosol] + H+ [cytosol] + phosphate [cytosol]
   Genes: (g.239961.CDS.182 or g.239961.CDS.1450) or (g.239961.CDS.873 or g.239961.CDS.1602) or (g.239961.CDS.346 or g.239961.CDS.1318 or g.239961.CDS.1572) or (g.239961.CDS.280 or g.239961.CDS.1866 or g.239961.CDS.663)

61. Glycyl-L-glutamate transport via ABC system (GLYGLUabc)
   ATP [cytosol] + Glycyl-L-glutamate [extracellular space] + H2O [cytosol] → ADP [cytosol] + Glycyl-L-glutamate [cytosol] + H+ [cytosol] + phosphate [cytosol]
   Genes: (g.239961.CDS.182 or g.239961.CDS.1450) or (g.239961.CDS.873 or g.239961.CDS.1602) or (g.239961.CDS.346 or g.239961.CDS.1572 or g.239961.CDS.1318) or (g.239961.CDS.280 or g.239961.CDS.1866 or g.239961.CDS.663)

62. Transport of Glycylleucine by the Apical Pept1 Amino Acid Transporters (GLYLEUPEPT1tc)
   Glycylleucine [extracellular space] + H+ [extracellular space] → Glycylleucine [cytosol] + H+ [cytosol]
   Genes: (g.239961.CDS.182 or g.239961.CDS.1450) or (g.239961.CDS.1602 or g.239961.CDS.873) or (g.239961.CDS.1318 or g.239961.CDS.1572 or g.239961.CDS.346) or (g.239961.CDS.280 or g.239961.CDS.663 or g.239961.CDS.1866)

63. Glycyl-L-methionine transport via ABC system (GLYMETabc)
   ATP [cytosol] + Glycyl-L-methionine [extracellular space] + H2O [cytosol] → ADP [cytosol] + Glycyl-L-methionine [cytosol] + H+ [cytosol] + phosphate [cytosol]
   Genes: (g.239961.CDS.182 or g.239961.CDS.1450) or (g.239961.CDS.873 or g.239961.CDS.1602) or (g.239961.CDS.346 or g.239961.CDS.1318 or g.239961.CDS.1572) or (g.239961.CDS.280 or g.239961.CDS.663 or g.239961.CDS.1866)

64. Glycyl-L-phenylalanine transport via ABC system (GLYPHEabc)
   ATP [cytosol] + Glycylphenylalanine [extracellular space] + H2O [cytosol] → ADP [cytosol] + Glycylphenylalanine [cytosol] + H+ [cytosol] + phosphate [cytosol]
   Genes: (g.239961.CDS.1450 or g.239961.CDS.182) or (g.239961.CDS.873 or g.239961.CDS.1602) or (g.239961.CDS.1572 or g.239961.CDS.1318 or g.239961.CDS.346) or (g.239961.CDS.280 or g.239961.CDS.663 or g.239961.CDS.1866)

65. Glycyl-L-proline transport via ABC system (GLYPROabc)
   ATP [cytosol] + Glycylproline [extracellular space] + H2O [cytosol] → ADP [cytosol] + Glycylproline [cytosol] + H+ [cytosol] + phosphate [cytosol]
   Genes: (g.239961.CDS.182 or g.239961.CDS.1450) or (g.239961.CDS.873 or g.239961.CDS.1602) or (g.239961.CDS.1572 or g.239961.CDS.1318 or g.239961.CDS.346) or (g.239961.CDS.280 or g.239961.CDS.663 or g.239961.CDS.1866)

66. Glycyl-L-tyrosine transport via ABC system (GLYTYRabc)
   ATP [cytosol] + Glycyl-L-tyrosine [extracellular space] + H2O [cytosol] → ADP [cytosol] + Glycyl-L-tyrosine [cytosol] + H+ [cytosol] + phosphate [cytosol]
   Genes: (g.239961.CDS.1450 or g.239961.CDS.182) or (g.239961.CDS.873 or g.239961.CDS.1602) or (g.239961.CDS.1572 or g.239961.CDS.1318 or g.239961.CDS.346) or (g.239961.CDS.1866 or g.239961.CDS.663 or g.239961.CDS.280)

67. guanine transport in via proton symport (GUAt2)
   Guanine [extracellular space] + H+ [extracellular space] → Guanine [cytosol] + H+ [cytosol]

68. H2O Transport via Diffusion (H2Ot)
   H2O [extracellular space] ⇌ H2O [cytosol]

69. Heme transport via ABC system (HEMEti), EC 3.6.3.41
   ATP [cytosol] + H2O [cytosol] + Protoheme [extracellular space] → ADP [cytosol] + H+ [cytosol] + Protoheme [cytosol] + phosphate [cytosol]

70. Mercury (Hg+2) ABC transporter (HG2abc)
   ATP [cytosol] + H2O [cytosol] + Hg2+ [cytosol] → ADP [cytosol] + H+ [cytosol] + Hg2+ [extracellular space] + phosphate [cytosol]
   Genes: g.239961.CDS.134 or g.239961.CDS.682 or g.239961.CDS.149 or g.239961.CDS.1091 or g.239961.CDS.1270 or g.239961.CDS.1399

71. L-histidine reversible transport via proton symport (HISt2r)
   H+ [extracellular space] + L-histidine [extracellular space] ⇌ H+ [cytosol] + L-histidine [cytosol]

72. Hydroxymethylpyrimidine transport via ABC (HMPyrABC)
   4-Amino-5-hydroxymethyl-2-methylpyrimidine [extracellular space] + ATP [cytosol] + H2O [cytosol] → 4-Amino-5-hydroxymethyl-2-methylpyrimidine [cytosol] + ADP [cytosol] + H+ [cytosol] + phosphate [cytosol]
   Genes: 547043.8.1203_26.peg or 547043.8.1357_28.peg or 547043.8.1358_28.peg or 547043.8.1359_29.peg or 547043.8.1360_26.peg or 547043.8.166_26.peg

73. Hypoxanthine transport irreversible (HYXNti)
   Hypoxanthine [extracellular space] → Hypoxanthine [cytosol]
   Genes: g.239961.CDS.1152

74. L-isoleucine transport via ABC system (ILEabc)
   ATP [cytosol] + H2O [cytosol] + L-isoleucine [extracellular space] → ADP [cytosol] + H+ [cytosol] + L-isoleucine [cytosol] + phosphate [cytosol]
   Genes: 547043.8.142_24.peg or 547043.8.143_25.peg or 547043.8.144_26.peg or 547043.8.145_23.peg or 547043.8.146_22.peg

75. L-isoleucine reversible transport via proton symport (ILEt2r)
   H+ [extracellular space] + L-isoleucine [extracellular space] ⇌ H+ [cytosol] + L-isoleucine [cytosol]
   Genes: g.239961.CDS.940

76. Lactulose transport via proton symport (LACTLt)
   H+ [extracellular space] + Lactulose [extracellular space] ⇌ H+ [cytosol] + Lactulose [cytosol]

77. lactose transport via ABC system (import) (LCTSabc)
   ATP [cytosol] + H2O [cytosol] + Lactose [extracellular space] → ADP [cytosol] + H+ [cytosol] + Lactose [cytosol] + phosphate [cytosol]

78. L-leucine transport via ABC system (LEUabc)
   ATP [cytosol] + H2O [cytosol] + L-leucine [extracellular space] → ADP [cytosol] + H+ [cytosol] + L-leucine [cytosol] + phosphate [cytosol]
   Genes: 547043.8.142_24.peg or 547043.8.143_25.peg or 547043.8.144_26.peg or 547043.8.145_23.peg or 547043.8.146_22.peg

79. L-leucine reversible transport via proton symport (LEUt2r)
   H+ [extracellular space] + L-leucine [extracellular space] ⇌ H+ [cytosol] + L-leucine [cytosol]
   Genes: g.239961.CDS.940

80. L-lysine transport out via proton antiport reversible (LYSt3r)
   H+ [extracellular space] + L-lysine [cytosol] ⇌ H+ [cytosol] + L-lysine [extracellular space]
   Genes: g.239961.CDS.585

81. L-Lactate Reversible Transport via Proton Symport (L_LACt2r)
   H+ [extracellular space] + L-lactate [extracellular space] ⇌ H+ [cytosol] + L-lactate [cytosol]

82. maltohexaose transport via ABC system (MALTHXabc)
   ATP [cytosol] + H2O [cytosol] + Maltohexaose [extracellular space] → ADP [cytosol] + H+ [cytosol] + Maltohexaose [cytosol] + phosphate [cytosol]
   Genes: (g.239961.CDS.801 or g.239961.CDS.320) or (g.239961.CDS.463 or g.239961.CDS.1177 or g.239961.CDS.893) or g.239961.CDS.112 or (g.239961.CDS.477 or g.239961.CDS.161)

83. Maltotriose transport via ABC system (MALTTRabc), EC 3.6.3
   ATP [cytosol] + H2O [cytosol] + maltotriose [extracellular space] → ADP [cytosol] + H+ [cytosol] + maltotriose [cytosol] + phosphate [cytosol]
   Genes: (g.239961.CDS.801 or g.239961.CDS.320) and (g.239961.CDS.893 or g.239961.CDS.463 or g.239961.CDS.1177) and (g.239961.CDS.161 or g.239961.CDS.477) and g.239961.CDS.112

84. maltose transport via ABC system (MALTabc), EC 3.6.3.19
   ATP [cytosol] + H2O [cytosol] + Maltose [extracellular space] → ADP [cytosol] + H+ [cytosol] + Maltose [cytosol] + phosphate [cytosol]
   Genes: g.239961.CDS.112 or ((g.239961.CDS.359 or g.239961.CDS.674) and (g.239961.CDS.70 or g.239961.CDS.95 or g.239961.CDS.669) and (g.239961.CDS.694 or g.239961.CDS.563)) or ((g.239961.CDS.477 or g.239961.CDS.161) and (g.239961.CDS.320 or g.239961.CDS.801) and (g.239961.CDS.893 or g.239961.CDS.1177 or g.239961.CDS.463))

85. maltose transport via PEP:Pyr PTS (MALTpts)
   Maltose [extracellular space] + Phosphoenolpyruvate [cytosol] → Maltose 6-phosphate [cytosol] + Pyruvate [cytosol]
   Genes: g.239961.CDS.742 and g.239961.CDS.923 and unknown genes

86. mannotriose transport via ABC transporter (MANTRabc)
   ATP [cytosol] + H2O [cytosol] + mannotriose (beta-1,4) [extracellular space] → ADP [cytosol] + H+ [cytosol] + mannotriose (beta-1,4) [cytosol] + phosphate [cytosol]

87. mannose transport via ABC transporter (MANabc)
   ATP [cytosol] + H2O [cytosol] + D-Mannose [extracellular space] → ADP [cytosol] + H+ [cytosol] + D-Mannose [cytosol] + phosphate [cytosol]

88. D-mannose transport via PEP:Pyr PTS (MANpts)
   D-Mannose [extracellular space] + Phosphoenolpyruvate [cytosol] → D-Mannose 6-phosphate [cytosol] + Pyruvate [cytosol]
   Genes: unknown genes and g.239961.CDS.923 and unknown gene and g.239961.CDS.742

89. melibiose transport via ABC system (import) (MELIBabc)
   ATP [cytosol] + H2O [cytosol] + Melibiose [extracellular space] → ADP [cytosol] + H+ [cytosol] + Melibiose [cytosol] + phosphate [cytosol]

90. L-methionyl-L-alanine transport via ABC system (METALAabc)
   ATP [cytosol] + H2O [cytosol] + L-methionyl-L-alanine [extracellular space] → ADP [cytosol] + H+ [cytosol] + L-methionyl-L-alanine [cytosol] + phosphate [cytosol]
   Genes: (g.239961.CDS.182 or g.239961.CDS.1450) or (g.239961.CDS.1602 or g.239961.CDS.873) or (g.239961.CDS.1572 or g.239961.CDS.1318 or g.239961.CDS.346) or (g.239961.CDS.280 or g.239961.CDS.663 or g.239961.CDS.1866)

91. D-methionine transport via ABC system (METDabc)
   ATP [cytosol] + H2O [cytosol] + D-Methionine [extracellular space] → ADP [cytosol] + H+ [cytosol] + D-Methionine [cytosol] + phosphate [cytosol]
   Genes: unknown gene and (g.239961.CDS.203 or g.239961.CDS.655) and (g.239961.CDS.865 or g.239961.CDS.407)

92. L-methionine S-oxide transport via ABC system (METSOX1abc)
   ATP [cytosol] + H2O [cytosol] + L-Methionine Sulfoxide [extracellular space] → ADP [cytosol] + H+ [cytosol] + L-Methionine Sulfoxide [cytosol] + phosphate [cytosol]
   Genes: unknown gene and (g.239961.CDS.203 or g.239961.CDS.655) and (g.239961.CDS.865 or g.239961.CDS.407)

93. L-methionine R-oxide transport via ABC system (METSOX2abc)
   ATP [cytosol] + H2O [cytosol] + L-methionine-R-sulfoxide [extracellular space] → ADP [cytosol] + H+ [cytosol] + L-methionine-R-sulfoxide [cytosol] + phosphate [cytosol]
   Genes: unknown gene and (g.239961.CDS.865 or g.239961.CDS.407) and (g.239961.CDS.203 or g.239961.CDS.655)

94. L-methionine transport via ABC system (METabc)
   ATP [cytosol] + H2O [cytosol] + L-methionine [extracellular space] → ADP [cytosol] + H+ [cytosol] + L-methionine [cytosol] + phosphate [cytosol]
   Genes: 547043.8.1080_23.peg or 547043.8.1415_25.peg or 547043.8.1416_23.peg or 547043.8.1417_24.peg or 547043.8.66_23.peg or 547043.8.74_24.peg or 547043.8.75_23.peg or 547043.8.76_25.peg

95. Menaquinone Secretion/ Uptake (Menaquinone 8) (MK8t)
   Menaquinone 8 [cytosol] ⇌ Menaquinone 8 [extracellular space]

96. mannitol transport via PEP:Pyr PTS (MNLpts)
   D-Mannitol [extracellular space] + Phosphoenolpyruvate [cytosol] → D-Mannitol 1-phosphate [cytosol] + Pyruvate [cytosol]
   Genes: unknown gene and g.239961.CDS.923 and unknown gene and g.239961.CDS.742 and unknown gene

97. manganese transport via ABC system (MNabc), EC 3.6.3.35
   ATP [cytosol] + H2O [cytosol] + Mn2+ [extracellular space] → ADP [cytosol] + H+ [cytosol] + Mn2+ [cytosol] + phosphate [cytosol]
   Genes: g.239961.CDS.1559 and unknown gene and g.239961.CDS.1299 and unknown gene

98. Nicotinic acid transport by proton symport reversible (NACt2r)
   H+ [cytosol] + Nicotinate [cytosol] ⇌ H+ [extracellular space] + Nicotinate [extracellular space]

99. Sodium Proton Antiporter (H:Na Is 1:1) (NAt3_1)
   H+ [extracellular space] + Sodium [cytosol] ⇌ H+ [cytosol] + Sodium [extracellular space]
   Genes: g.239961.CDS.711 or (g.239961.CDS.711 and unknown gene)

100. Transport of Ammonium ion (NH4tb), EC 3.2.1.18
   Ammonium [extracellular space] ⇌ Ammonium [cytosol]

101. O2 Transport (Diffusion) (O2t)
   O2 [extracellular space] ⇌ O2 [cytosol]

102. Octadecanoate transport via proton symport (OCDCAt2)
   H+ [extracellular space] + octadecanoate (n-C18:0) [extracellular space] → H+ [cytosol] + octadecanoate (n-C18:0) [cytosol]

103. ornithine transport via ABC system (ORNabc), EC 3.6.3.21
   ATP [cytosol] + H2O [cytosol] + Ornithine [extracellular space] → ADP [cytosol] + H+ [cytosol] + Ornithine [cytosol] + phosphate [cytosol]
   Genes: g.239961.CDS.1859

104. Lead (Pb+2) ABC transporter (PBt)
   ATP [cytosol] + H2O [cytosol] + Lead [cytosol] → ADP [cytosol] + H+ [cytosol] + Lead [extracellular space] + phosphate [cytosol]
   Genes: g.239961.CDS.1399 or g.239961.CDS.1270 or g.239961.CDS.682 or g.239961.CDS.149 or g.239961.CDS.1091 or g.239961.CDS.134

105. L-phenylalanine reversible transport via proton symport (PHEt2r)
   H+ [extracellular space] + L-phenylalanine [extracellular space] ⇌ H+ [cytosol] + L-phenylalanine [cytosol]
   Genes: 547043.8.1568_17.peg

106. phosphate transport via ABC system (PIabc), EC 3.6.3.27
   ATP [cytosol] + H2O [cytosol] + phosphate [extracellular space] → ADP [cytosol] + H+ [cytosol] + 2 phosphate [cytosol]
   Genes: g.239961.CDS.1716 and g.239961.CDS.1407 and g.239961.CDS.1790 and g.239961.CDS.1369

107. Pantothenate transport via ECF transporter (PNTOabc)
   ATP [cytosol] + H2O [cytosol] + (R)-Pantothenate [extracellular space] → ADP [cytosol] + H+ [cytosol] + phosphate [cytosol] + (R)-Pantothenate [cytosol]

108. Pantothenate sodium symporter (PNTOt4)
   Sodium [extracellular space] + (R)-Pantothenate [extracellular space] → Sodium [cytosol] + (R)-Pantothenate [cytosol]
   Genes: 547043.8.1502.peg

109. Transport of Proline via Pat4 (PROPAT4te)
   L-proline [extracellular space] ⇌ L-proline [cytosol]
   Genes: g.239961.CDS.1433

110. L proline transport in via proton symport (PROt2)
   H+ [extracellular space] + L-proline [extracellular space] → H+ [cytosol] + L-proline [cytosol]
   Genes: g.239961.CDS.1433

111. Putrescine-ABC transport (PTRCabc), EC 3.6.3.31
   ATP [cytosol] + H2O [cytosol] + Putrescine [extracellular space] → ADP [cytosol] + H+ [cytosol] + phosphate [cytosol] + Putrescine [cytosol]
   Genes: unknown genes and g.239961.CDS.1871 and unknown genes

112. Pyridoxamine transport via ECF transporter (PYDAMabc)
   ATP [cytosol] + H2O [cytosol] + Pyridoxamine [extracellular space] → ADP [cytosol] + H+ [cytosol] + phosphate [cytosol] + Pyridoxamine [cytosol]

113. Pyridoxine transport via ECF transporter (PYDXNabc)
   ATP [cytosol] + H2O [cytosol] + Pyridoxine [extracellular space] → ADP [cytosol] + H+ [cytosol] + phosphate [cytosol] + Pyridoxine [cytosol]
   Genes: 547043.8.1850_18.peg or 547043.8.1852_21.peg

114. Pyridoxal transport via ECF transporter (PYDXabc)
   ATP [cytosol] + H2O [cytosol] + Pyridoxal [extracellular space] → ADP [cytosol] + H+ [cytosol] + phosphate [cytosol] + Pyridoxal [cytosol]

115. Ubiquinone-8 uptake via ABC transporter (Q8abc)
   ATP [cytosol] + H2O [cytosol] + Ubiquinone-8 [extracellular space] → ADP [cytosol] + H+ [cytosol] + phosphate [cytosol] + Ubiquinone-8 [cytosol]

116. raffinose transport via ABC system (import) (RAFFabc)
   ATP [cytosol] + H2O [cytosol] + Raffinose [extracellular space] → ADP [cytosol] + H+ [cytosol] + phosphate [cytosol] + Raffinose [cytosol]

117. riboflavin transport in via proton symport reversible (RIBFLVt2r)
   H+ [extracellular space] + Riboflavin [extracellular space] ⇌ H+ [cytosol] + Riboflavin [cytosol]
   Genes: g.239961.CDS.326

118. Riboflavin Transport (ATP Dependent) (RIBFLVt3)
   ATP [cytosol] + H2O [cytosol] + Riboflavin [extracellular space] → ADP [cytosol] + H+ [cytosol] + phosphate [cytosol] + Riboflavin [cytosol]
   Genes: 547043.8.1374.peg

119. salicin transport via PEP:Pyr PTS (SALCpts)
   Phosphoenolpyruvate [cytosol] + Salicin [extracellular space] → Pyruvate [cytosol] + Salicin 6-phosphate [cytosol]
   Genes: unknown genes and g.239961.CDS.742 and g.239961.CDS.923 and unknown gene

120. D sorbitol transport via PEPPyr PTS (SBTpts)
   Phosphoenolpyruvate [cytosol] + D-glucitol [extracellular space] → Pyruvate [cytosol] + D-Sorbitol 6-phosphate [cytosol]
   Genes: g.239961.CDS.742 and g.239961.CDS.923 and unknown genes

121. Siroheme transport via ABC system (SHEMEabc)
   ATP [cytosol] + H2O [cytosol] + Siroheme [extracellular space] → ADP [cytosol] + H+ [cytosol] + phosphate [cytosol] + Siroheme [cytosol]

122. sulfate transport in via proton symport (SO4t2)
   H+ [extracellular space] + sulfate [extracellular space] ⇌ H+ [cytosol] + sulfate [cytosol]

123. spermidine transport via ABC system (SPMDabc), EC 3.6.3.31
   ATP [cytosol] + H2O [cytosol] + Spermidine [extracellular space] → ADP [cytosol] + H+ [cytosol] + phosphate [cytosol] + Spermidine [cytosol]
   Genes: unknown genes and g.239961.CDS.1871 and unknown genes

124. Dopamine transport out via proton symport (SRTNt2)
   H+ [cytosol] + Serotonin [cytosol] → H+ [extracellular space] + Serotonin [extracellular space]

125. stachyose transport via ABC system (import) (STYSabc)
   ATP [cytosol] + H2O [cytosol] + Stachyose [extracellular space] → ADP [cytosol] + H+ [cytosol] + phosphate [cytosol] + Stachyose [cytosol]

126. succinate transport via proton symport (SUCCt2r)
   H+ [extracellular space] + Succinate [extracellular space] ⇌ H+ [cytosol] + Succinate [cytosol]

127. sucrose transport via PEP:Pyr PTS (SUCpts), EC 2.7.1.69
   Phosphoenolpyruvate [cytosol] + Sucrose [extracellular space] → Pyruvate [cytosol] + Sucrose 6-phosphate [cytosol]
   Genes: unknown genes and g.239961.CDS.923 and g.239961.CDS.742

128. thiamine transport via ABC system (THMabc)
   ATP [cytosol] + H2O [cytosol] + Thiamin [extracellular space] → ADP [cytosol] + H+ [cytosol] + phosphate [cytosol] + Thiamin [cytosol]
   Genes: 547043.8.697_24.peg or 547043.8.698_23.peg

129. trehalose transport via PEP:Pyr PTS (TREpts), EC 2.7.1.69
   Phosphoenolpyruvate [cytosol] + Trehalose [extracellular space] → Pyruvate [cytosol] + alpha,alpha-Trehalose 6-phosphate [cytosol]
   Genes: g.239961.CDS.742 and unknown genes and g.239961.CDS.923

130. L-tryptophan reversible transport via proton symport (TRPt2r)
   H+ [extracellular space] + L-tryptophan [extracellular space] ⇌ H+ [cytosol] + L-tryptophan [cytosol]
   Genes: 547043.8.1568_17.peg

131. Tryptamine transport out via proton symport (TRYPTAt2)
   H+ [cytosol] + Tryptamine [cytosol] → H+ [extracellular space] + Tryptamine [extracellular space]

132. L-tyrosine reversible transport via proton symport (TYRt2r)
   H+ [extracellular space] + L-tyrosine [extracellular space] ⇌ H+ [cytosol] + L-tyrosine [cytosol]
   Genes: 547043.8.1568_17.peg

133. uracil transport in via proton symport (URAt2)
   H+ [extracellular space] + uracil [extracellular space] → H+ [cytosol] + uracil [cytosol]

134. Uridine Transport in via Proton Symport Reversible (URIt2r)
   H+ [extracellular space] + Uridine [extracellular space] ⇌ H+ [cytosol] + Uridine [cytosol]

135. L-valine transport via ABC system (VALabc)
   ATP [cytosol] + H2O [cytosol] + L-valine [extracellular space] → ADP [cytosol] + H+ [cytosol] + phosphate [cytosol] + L-valine [cytosol]
   Genes: 547043.8.142_24.peg or 547043.8.143_25.peg or 547043.8.144_26.peg or 547043.8.145_23.peg or 547043.8.146_22.peg

136. L-valine reversible transport via proton symport (VALt2r)
   H+ [extracellular space] + L-valine [extracellular space] ⇌ H+ [cytosol] + L-valine [cytosol]
   Genes: g.239961.CDS.940

137. xanthine transport in via proton symport (XANt2)
   H+ [extracellular space] + Xanthine [extracellular space] → H+ [cytosol] + Xanthine [cytosol]
   Genes: 547043.8.1075.peg or 547043.8.1144.peg

138. Major Facilitator(MFS) TCDB:2.A.1.14.6 (r2137)
   Chloride [extracellular space] ⇌ Chloride [cytosol]
   Genes: g.239961.CDS.575

139. Transport of 1,4-Dihydroxy-2-naphthoate, hypothetical reaction (tDHNA)
   1,4-Dihydroxy-2-naphthoate [extracellular space] ⇌ 1,4-Dihydroxy-2-naphthoate [cytosol]

140. Copper transport via ABC system (Cuabc), EC 3.6.3.4
   ATP [cytosol] + Cu2+ [extracellular space] + H2O [cytosol] → ADP [cytosol] + Cu2+ [cytosol] + H+ [cytosol] + phosphate [cytosol]
   Genes: g.239961.CDS.1399 or g.239961.CDS.134 or g.239961.CDS.149 or g.239961.CDS.682 or g.239961.CDS.1091 or g.239961.CDS.1270

141. Copper export via ATPase (Cut1), EC 3.6.3, 3.6.3.4
   ATP [cytosol] + Cu2+ [cytosol] + H2O [cytosol] → ADP [cytosol] + Cu2+ [extracellular space] + H+ [cytosol] + phosphate [cytosol]
   Genes: g.239961.CDS.1270 or g.239961.CDS.149 or g.239961.CDS.682 or g.239961.CDS.1091 or g.239961.CDS.134 or g.239961.CDS.1399

142. Folate Transport by ABCa11 (FOLABCCte)
   ATP [cytosol] + Folate [cytosol] + H2O [cytosol] → ADP [cytosol] + Folate [extracellular space] + H+ [cytosol] + phosphate [cytosol]
   Genes: 547043.8.1851_27.peg

143. Folate Transport via Proton Symport (FOLt)
   Folate [extracellular space] + H+ [extracellular space] ⇌ Folate [cytosol] + H+ [cytosol]

144. magnesium transport via ABC system (MG2abc), EC 3.6.3.2
   ATP [cytosol] + H2O [cytosol] + magnesium [extracellular space] → ADP [cytosol] + H+ [cytosol] + magnesium [cytosol] + phosphate [cytosol]

145. magnesium transport in/out via permease (no H+) (MGt5)
   magnesium [cytosol] ⇌ magnesium [extracellular space]
   Genes: g.239961.CDS.1349 or g.239961.CDS.368

146. D-ribose transport out via ABC system (RIBABCte)
   ATP [cytosol] + H2O [cytosol] + D-ribose [cytosol] → ADP [cytosol] + H+ [cytosol] + phosphate [cytosol] + D-ribose [extracellular space]
   Genes: g.239961.CDS.173 and g.239961.CDS.36 and g.239961.CDS.755 and g.239961.CDS.165

147. D-ribose transport via ABC system (RIBabc), EC 3.6.3.17
   ATP [cytosol] + H2O [cytosol] + D-ribose [extracellular space] → ADP [cytosol] + H+ [cytosol] + phosphate [cytosol] + D-ribose [cytosol]
   Genes: g.239961.CDS.173 and g.239961.CDS.36 and g.239961.CDS.165 and g.239961.CDS.755